One subsystem of SRR9222021.asm1 (Gibbons-Lab/2021_microbiome_course_data), a genome-scale metabolic model of an organism or community that the file does not name: 7 reactions and 7 genes.
The model file names no subsystems; reactions are grouped by the subsystem or pathway that their identifiers have in BiGG, VMH, KEGG or MetaCyc, so a group may be only a fragment of its pathway.

- ATP + CoA + Hexadecanoate (n-C16:0) → AMP + Palmitoyl-CoA (n-C16:0CoA) + Diphosphate in the cytosol. Fatty acid  CoA ligase  hexadecanoate (EC 6.2.1.3), encoded by k141_127_34 or k141_4_31 or k141_4_57 or k141_67_46 or k141_67_8 or k141_68_22 or k141_91_46.
- ATP + CoA + Hexadecenoate (n-C16:1) → AMP + Hexadecenoyl-CoA (n-C16:1CoA) + Diphosphate in the cytosol. Fatty acid  CoA ligase  hexadecenoate, encoded by k141_127_34 or k141_4_31 or k141_4_57 or k141_67_46 or k141_67_8 or k141_68_22 or k141_91_46.
- ATP + CoA + Octadecanoate (n-C18:0) → AMP + Diphosphate + Stearoyl-CoA (n-C18:0CoA) in the cytosol. Fatty acid  CoA ligase  octadecanoate (EC 6.2.1.3), encoded by k141_127_34 or k141_4_31 or k141_4_57 or k141_67_46 or k141_67_8 or k141_91_46.
- ATP + CoA + Octadecenoate (n-C18:1) → AMP + Octadecenoyl-CoA (n-C18:1CoA) + Diphosphate in the cytosol. Fatty acid  CoA ligase  octadecenoate, encoded by k141_127_34 or k141_4_31 or k141_4_57 or k141_67_46 or k141_67_8 or k141_68_22 or k141_91_46.
- ATP + CoA + Vaccenic acid → AMP + Diphosphate + Vaccenyl coenzyme A in the cytosol. Fatty-acid--CoA ligase, encoded by k141_127_34 or k141_67_46 or k141_67_8.
- ATP + CoA + Linoleic acid (all cis C18:2) n-6 → AMP + Linoleic coenzyme A + Diphosphate in the cytosol. Linoleic acid:CoA ligase (AMP-forming) (EC 6.2.1.3), encoded by k141_127_34 or k141_4_31 or k141_4_57 or k141_67_46 or k141_67_8 or k141_91_46.
- ATP + CoA + Octanoate (n-C8:0) → AMP + Octanoyl-CoA (n-C8:0CoA) + Diphosphate in the cytosol. Fatty-acid--CoA ligase (octanoate) (EC 6.2.1.3), encoded by k141_127_34 or k141_4_31 or k141_4_57 or k141_67_46 or k141_67_8 or k141_91_46.

Subsystem: Fatty acid activation